One subsystem of Path2Models BMID000000141360, a genome-scale metabolic model of Flavobacterium columnare (strain ATCC 49512 / CIP 103533 / TG 44/87): 2 reactions and 4 genes.
The model assigns no subsystems; reactions are grouped by the KEGG pathway of their KEGG reaction, so a group may be only a fragment of its pathway. Arrows are two-way because the pipeline did not curate directions.

1. (R)-Pantoate:beta-alanine ligase (AMP-forming), EC 6.3.2.1
   H(+) + diphosphate(3-) + AMP + (R)-pantothenate ⇌ beta-alanine zwitterion + ATP + (R)-pantoate  (intracellular)
   Genes: FCOL_13410 or MetaCyc_GHZN_2709_MONOMER
   KEGG R02473

2. L-aspartate 1-carboxy-lyase (beta-alanine-forming), EC 4.1.1.11, 4.1.1.15
   H(+) + L-aspartate(1-) ⇌ CO(2) + beta-alanine zwitterion  (intracellular)
   Genes: FCOL_13405 or MetaCyc_GHZN_2708_MONOMER
   KEGG R00489

Subsystem: beta-Alanine metabolism